Fructose and mannose metabolism in Streptococcus mutans R221
Subsystem of AGORA2 Streptococcus mutans R221, a genome-scale metabolic model of Streptococcus mutans R221, version 2.01. It holds 14 reactions and 24 genes.

- beta-D-fructofuranose 2,6-bisphosphate(4-) + H2O => D-Fructose 6-phosphate + phosphate in the cytosol. Fructose-2, 6-Bisphosphate 2-Phosphatase (EC 3.1.3.46), encoded by SMU107_RS07630.
- D-Mannitol 1-phosphate + NAD+ <=> D-Fructose 6-phosphate + H+ + NADH in the cytosol. mannitol-1-phosphate 5-dehydrogenase (EC 1.1.1.17), encoded by (SMU107_RS05930 or WP_002262168.1) or (WP_002262168.1 or SMU107_RS05930).
- D-Mannose 6-phosphate <=> D-Fructose 6-phosphate in the cytosol. Mannose-6-Phosphate Isomerase (EC 5.3.1.8), encoded by SMU107_RS01265 or WP_002262655.1.
- NAD+ + D-Sorbitol 6-phosphate <=> D-Fructose 6-phosphate + H+ + NADH in the cytosol. sorbitol-6-phosphate dehydrogenase (EC 1.1.1.140), encoded by (SMU107_RS01075 or WP_002262910.1) or (SMU107_RS01075 or WP_002262910.1).
- ATP + L-fucose => ADP + L-Fucose 1-phosphate + H+ in the cytosol. Fucokinase (EC 2.7.1.52), encoded by pfkB [WP_002262019.1] or SMU107_RS06025 or WP_002268991.1 or SMU107_RS02440.
- ATP + D-Mannose => ADP + H+ + D-Mannose 6-phosphate in the cytosol. Hexokinase (D-Mannose:ATP) (EC 2.7.1.1, 2.7.1.7), no gene assigned.
- H2O + mannotriose (beta-1,4) <=> D-Galactose + Melibiose in the cytosol. Alpha-galactosidase (EC 3.2.1.22), encoded by WP_002269009.1 or SMU107_RS02170.
- NAD+ + D-glucitol => D-Fructose + H+ + NADH in the cytosol. D-Sorbitol Dehydrogenase (D-Fructose Producing) (EC 1.1.1.14, 1.1.1.15), no gene assigned.
- ATP + D-Fructose => ADP + D-Fructose 6-phosphate + H+ in the cytosol. Hexokinase (D-Fructose:ATP) (EC 2.7.1.1, 2.7.1.4), encoded by WP_002268412.1 or SMU107_RS01260.
- ATP + D-Fructose => ADP + D-Fructose 1-phosphate + H+ in the cytosol. Ketohexokinase (EC 2.7.1.3), encoded by SMU107_RS05700.
- D-Fructose 1-phosphate <=> Dihydroxyacetone phosphate + D-Glyceraldehyde in the cytosol. D-Fructose 1-Phosphate D-Glyceraldehyde-3-Phosphate-Lyase (EC 4.1.2.13), encoded by SMU107_RS07335 or SMU107_RS03590.
- ATP + D-Glyceraldehyde => ADP + Glyceraldehyde 3-phosphate + H+ in the cytosol. Triokinase (EC 2.7.1.28), encoded by WP_002268959.1 or SMU107_RS02945.
- D-glucose <=> D-Fructose in the cytosol. xylose isomerase (EC 5.3.1.5), encoded by I6L88_RS07480 [WP_002266501.1] or SMU107_RS01080.
- H2O + NAD+ + Salicylaldehyde <=> 2 H+ + NADH + Salicylic acid, o-Hydroxybenzoic acid in the cytosol. salicylaldehyde:NAD+ oxidoreductase, encoded by SMU107_RS05515 or WP_002264294.1.